Oryza_sativa_SEED_model (rtsantos3/RiceMM): ophiobolin F biosynthesis
Organism: Oryza sativa
3 reactions and 3 genes.
The model file names no subsystems; reactions are grouped by the subsystem or pathway that their identifiers have in BiGG, VMH, KEGG or MetaCyc, so a group may be only a fragment of its pathway.

- Isopentenyldiphosphate + Geranylgeranyl diphosphate => PPi + H+ + pendp in the stroma_0. geranylgeranyl diphosphate isopentenyl diphosphate transtransferase d0 (EC 2.5.1.81), encoded by LOC_Os05g50550.1 or LOC_Os12g17320.1 or LOC_Os06g46450.1.
- Isopentenyldiphosphate + Geranylgeranyl diphosphate => PPi + H+ + pendp in the mitochondria_0. geranylgeranyl diphosphate isopentenyl diphosphate transtransferase m0 (EC 2.5.1.81), encoded by LOC_Os06g46450.1 or LOC_Os12g17320.1 or LOC_Os05g50550.1.
- Isopentenyldiphosphate + Geranylgeranyl diphosphate => PPi + H+ + pendp in the endoplasmic_Reticulum_0. geranylgeranyl diphosphate isopentenyl diphosphate transtransferase r0 (EC 2.5.1.81), encoded by LOC_Os06g46450.1 or LOC_Os12g17320.1 or LOC_Os05g50550.1.

Genes: LOC_Os05g50550.1, LOC_Os12g17320.1, LOC_Os06g46450.1